Fatty Acid Degradation in Oscillibacter sp. 57 20 (metagenomic species pangenome msp_0903)
Subsystem of Gut microbiome atlas model msp_0903, a genome-scale metabolic model of Oscillibacter sp. 57 20 (metagenomic species pangenome msp_0903). It holds 5 reactions.
The model file names no subsystems; reactions are grouped by the subsystem or pathway that their identifiers have in BiGG, VMH, KEGG or MetaCyc, so a group may be only a fragment of its pathway.

1. Acetyl-CoA:acetyl-CoA C-acetyltransferase (rxn00178), EC 2.3.1.16, 2.3.1.9
   CoA + Acetoacetyl-CoA → 2 Acetyl-CoA  (cytosol)

2. (S)-3-Hydroxybutanoyl-CoA hydro-lyase (rxn02167), EC 4.2.1.17
   (S)-3-Hydroxybutyryl-CoA ⇌ H2O + Crotonyl-CoA  (cytosol)

3. Butanoyl-CoA:oxygen 2-oxidoreductase (rxn00872), EC 1.3.3.6, 1.3.99.2, 1.3.99.3, 1.3.99.-
   Crotonyl-CoA + FADH2 → FAD + Butyryl-CoA  (cytosol)

4. Hexanoyl-CoA:(acceptor) 2,3-oxidoreductase (rxn03251), EC 1.3.3.6, 1.3.99.2, 1.3.99.3, 1.3.99.13, 1.3.99.-
   FADH2 + (2E)-Hexenoyl-CoA → FAD + Hexanoyl-CoA  (cytosol)

5. Rubredoxin:NAD+ oxidoreductase (rxn06071), EC 1.18.1.1, 1.18.1.4
   NAD + Reduced rubredoxin ⇌ NADH + H+ + Oxidized rubredoxin  (cytosol)